# Cardiolipin Biosynthesis CL(12:0/15:1(9Z)/15:1(9Z)/24:0) (SMP0006272, PW007070)

Organism: Saccharomyces cerevisiae
Category: Metabolic

## Description
The biosynthesis of cardiolipin (CL) begins in the endoplasmic reticulum. Glycerone phosphate interacts with an NADPH resulting in the release of NADP and glycerol 3-phosphate. Glycerol 3-phosphate reacts with glycerol-3-phosphate O-acyltransferase resulting in the release of 1-acyl-sn-glycerol 3-phosphate (lysophosphatidic acid or LysoPA). The resulting compound reacts with an acyl-CoA via lysophosphatidate acyltransferase, resulting in the release of a phosphatidic acid (PA or 1,2-diacyl-sn-glycerol 3-phosphate). Phosphatidic acid is transported to the mitochondrial outer membrane. Once in, it gets transported into the mitochondrial inner membrane. The phosphatidic acid reacts with cytidine triphosphate through a phosphatidate cytidyltransferase resulting in the release of a CDP-diacylglycerol (CDP-DG). The resulting compound reacts with a glycerol 3-phosphate through a CDP-diacylglycerol-glycerol-3-phosphate 3-phosphatidyltransferase resulting in the release of cytidine monophosphate and phosphatidylglycerophosphate (PGP). PGP reacts with phosphatidylglycerophosphatase GEP4 resulting in the release of phosphatidylglycerol (PG). PG reacts with a CDP-DG through a cardiolipin synthase resulting in the release of CL and cytidine monophosphate. Cardiolipin remodelling begins with the removal of an acyl chain to form 1-monolysocardiolipin (1-MLCL) via the lipase Cld1p. This is followed by the enzyme Taz1p transferring an acyl chain from a phospholipid (e.g. phosphatidylcholine) to reform cardiolipin.

## Reactions
1. Hydrogen Ion + Glycerone phosphate + NADPH => NADP + Glycerol 3-phosphate
2. (2E)-Hexadecenoyl-CoA + Glycerol 3-phosphate => Coenzyme A + 1-palmitoylglycerol 3-phosphate; catalysed by Glycerol-3-phosphate O-acyltransferase (GPT2, SCT1)
3. Palmityl-CoA + 1-palmitoylglycerol 3-phosphate => Coenzyme A + PA(12:0/15:1(9Z)); catalysed by oleoyl-CoA: lysophosphatidate acyltransferase (LOA1, ALE1, TGL4, SLC1, TGL5)
4. Transport: PA(12:0/15:1(9Z)) [Mitochondrial Outer Membrane] => PA(12:0/15:1(9Z)) [Inner Membrane]; transporter: Ups1/Mdm35p heterodimer (UPS1, MDM35)
5. Transport: PA(12:0/15:1(9Z)) [Endoplasmic Reticulum] => PA(12:0/15:1(9Z)) [Mitochondrial Outer Membrane]; transporter: ERMES COMPLEX (MMM1, MDM12, MDM10, MDM34)
6. Cytidine triphosphate + Hydrogen Ion + PA(12:0/15:1(9Z)) => CDP-DG(12:0/15:1(9Z)) + Pyrophosphate; catalysed by Phosphatidate cytidylyltransferase (CDS1, TAM41); EC 2.7.7.41
7. CDP-DG(12:0/15:1(9Z)) + Glycerol 3-phosphate => Cytidine monophosphate + PGP(16:0/16:0) + Hydrogen Ion; catalysed by CDP-diacylglycerol--glycerol-3-phosphate 3-phosphatidyltransferase (PGS1); EC 2.7.8.5
8. Water + PGP(16:0/16:0) => PG(16:0/16:0) + Phosphate; catalysed by Phosphatidylglycerophosphatase GEP4, mitochondrial (GEP4); EC 3.1.3.27
9. PG(16:0/16:0) + CDP-DG(15:1(9Z)/24:0) => Cytidine monophosphate + Hydrogen Ion + CL(12:0/15:1(9Z)/15:1(9Z)/24:0); catalysed by Cardiolipin synthase (CMP-forming) (CRD1); EC 2.7.8.41
10. CL(12:0/15:1(9Z)/15:1(9Z)/24:0) => CL(12:0/15:1(9Z)/15:1(9Z)/24:0) (the change is not specified)
11. CL(12:0/15:1(9Z)/15:1(9Z)/24:0) => 1-MLCL(0:0/12:0/15:1(9Z)/15:1(9Z)); catalysed by lipase Cldp1 (CENPK1137D_3078)
12. 1-MLCL(0:0/12:0/15:1(9Z)/15:1(9Z)) => 2-MLCL(12:0/15:1(9Z)/15:1(9Z)/0:0)
13. 2-MLCL(12:0/15:1(9Z)/15:1(9Z)/0:0) => 2-MLCL(12:0/15:1(9Z)/15:1(9Z)/0:0) (the change is not specified)
14. 2-MLCL(12:0/15:1(9Z)/15:1(9Z)/0:0) => CL(12:0/15:1(9Z)/15:1(9Z)/24:0); catalysed by transacylase Taz1p (CENPK1137D_1833)

## Proteins
Glycerol-3-phosphate O-acyltransferase 2 (GPT2, P36148); Glycerol-3-phosphate O-acyltransferase 1 (SCT1, P32784); acyl-CoA:lyso-phospholipid acyltransferase (ALE1, Q08548); Probable 1-acyl-sn-glycerol-3-phosphate acyltransferase (SLC1, P33333); Lipase 4 (TGL4, P36165); Lysophosphatidic acid:oleoyl-CoA acyltransferase 1 (LOA1, Q06508); Lipase 5 (TGL5, Q12043); CDP-diacylglycerol--glycerol-3-phosphate 3-phosphatidyltransferase (PGS1, P25578); Phosphatidate cytidylyltransferase, mitochondrial (TAM41, P53230); Phosphatidylglycerophosphatase GEP4, mitochondrial (GEP4, P38812); Protein UPS1, mitochondrial (UPS1, Q05776); Mitochondrial distribution and morphology protein 34 (MDM34, P53083); Phosphatidate cytidylyltransferase (CDS1, P38221); Mitochondrial distribution and morphology protein 35 (MDM35, O60200); Maintenance of mitochondrial morphology protein 1 (MMM1, P41800); Mitochondrial distribution and morphology protein 10 (MDM10, P18409); Mitochondrial distribution and morphology protein 12 (MDM12, Q92328); Cardiolipin synthase (CMP-forming) (CRD1, Q07560); lipase Cldp1 (CENPK1137D_3078, N1P9W4); transacylase Taz1p (CENPK1137D_1833, N1NWI7)

## Metabolites
(2E)-Hexadecenoyl-CoA; 1-MLCL(0:0/12:0/15:1(9Z)/15:1(9Z)); 1-palmitoylglycerol 3-phosphate; 2-MLCL(12:0/15:1(9Z)/15:1(9Z)/0:0); CDP-DG(12:0/15:1(9Z)); CDP-DG(15:1(9Z)/24:0); CL(12:0/15:1(9Z)/15:1(9Z)/24:0); Coenzyme A; Cytidine monophosphate; Cytidine triphosphate; Glycerol 3-phosphate; Glycerone phosphate; Hydrogen Ion; NADP; NADPH; PA(12:0/15:1(9Z)); PG(16:0/16:0); PGP(16:0/16:0); Palmityl-CoA; Phosphate; Pyrophosphate; Water